output (mishakula-group/BioEMMA_article): glyphosate degradation III
Organism: an organism or community that the file does not name
7 reactions and 6 genes.

reaction | equation | compartment | EC | gene rule | PMID
rxn00001_c0: diphosphate phosphohydrolase | H2O + PPi -> 2 Phosphate + H+ | cytosol | 3.6.1.1 | BJKHBEAE_00833 or BJKHBEAE_02450 or BJKHBEAE_02809 | -
rxn00106_c0: Triphosphate phosphohydrolase | H2O + Triphosphate -> PPi + Phosphate + H+ | cytosol | 3.6.1.1 | BJKHBEAE_00833 or BJKHBEAE_02450 or BJKHBEAE_02809 | -
rxn04651_c0: ATP:ribose-1,5-bisphosphate phosphotransferase | ATP + Ribose 1,5-bisphosphate <-> H+ + ADP + PRPP | cytosol | 2.7.4.23 | BJKHBEAE_01782 | -
rxn00139_c0: AMP:diphosphate phospho-D-ribosyltransferase | Adenine + PRPP -> PPi + H+ + AMP | cytosol | 2.4.2.7 | BJKHBEAE_01616 or BJKHBEAE_02534 | -
rxn00915_c0: GMP:diphosphate 5-phospho-alpha-D-ribosyltransferase | PRPP + Guanine -> PPi + H+ + GMP | cytosol | 2.4.2.7 | BJKHBEAE_01616 or BJKHBEAE_02534 | -
rxn03039_c0: 1-(5'-Phosphoribosyl)-5-amino-4-imidazolecarboxamide:pyrophosphate phosphoribosyltransferase | PRPP + 5-Amino-4-imidazolecarboxyamide -> PPi + H+ + AICAR | cytosol | 2.4.2.7 | BJKHBEAE_02534 | -
rxn12778_c0: adenine phosphoribosyltransferase | PPi + H+ + AICAR <-> PRPP + C04051 | cytosol | 2.4.2.7 | BJKHBEAE_02534 | -

Genes: BJKHBEAE_00833, BJKHBEAE_02450, BJKHBEAE_02809, BJKHBEAE_01616, BJKHBEAE_02534, BJKHBEAE_01782